One subsystem of Path2Models BMID000000140397, a genome-scale metabolic model of Edwardsiella tarda (strain EIB202): 2 reactions and 5 genes.
The model assigns no subsystems; reactions are grouped by the KEGG pathway of their KEGG reaction, so a group may be only a fragment of its pathway. Arrows are two-way because the pipeline did not curate directions.

1. L-tyrosine:2-oxoglutarate aminotransferase, EC 2.6.1.1, 2.6.1.5, 2.6.1.57, 2.6.1.9
   2-oxoglutarate + L-tyrosine zwitterion <-> 3-(4-hydroxyphenyl)pyruvate + L-glutamate  (intracellular)
   Genes: ETAE_1238 or ETAE_0446 or ETAE_2277 or ETAE_3187

2. Prephenate:NAD+ oxidoreductase(decarboxylating), EC 1.3.1.12, 1.3.1.43, 1.3.1.52
   prephenate + NAD(+) <-> NADH(2-) + CO(2) + 3-(4-hydroxyphenyl)pyruvate  (intracellular)
   Genes: ETAE_2836

Genes: ETAE_1238, ETAE_0446, ETAE_2277, ETAE_3187, ETAE_2836

Subsystem: Novobiocin biosynthesis